# Cobalamin transport and metabolism - Stutzerimonas stutzeri 28a24
KEGG pathway pstt04980
Organism: Stutzerimonas stutzeri 28a24 (Prokaryotes > Bacteria > other Gammaproteobacteria > Stutzerimonas)
The steps and any description are KEGG's general ones. This genome's genes are matched to them by orthology.
Only part of this genome's gene assignments is listed here.
Class: Organismal Systems > Digestive system

[Interactions and regulation (reference wiring, genes placed by orthology)]
- CH92_16315 [MMAB] activates Cob(II)alamin by binding.

[Genes]
- CH92_11895: 5-methyltetrahydrofolate--homocysteine methyltransferase [K00548; EC 2.1.1.13]
- CH92_16315: cob(I)alamin adenosyltransferase [K00798; EC 2.5.1.17]
